Carbon metabolism - Corynebacterium jamesii
KEGG pathway cjam01200
Organism: Corynebacterium jamesii (Prokaryotes > Bacteria > Actinomycetota > Corynebacterium)
Derived from the reference map by orthology, which does not show that the pathway is active here.
Only part of this genome's gene assignments is listed here.
Class: Pathway map

Carbon metabolism is the most basic aspect of life. This map presents an overall view of central carbon metabolism, where the number of carbons is shown for each compound denoted by a circle, excluding a cofactor (CoA, CoM, THF, or THMPT) that is replaced by an asterisk. The map contains carbon utilization pathways of glycolysis (map00010), pentose phosphate pathway (map00030), and citrate cycle (map00020), and six known carbon fixation pathways (map00710 and map00720) as well as some pathways of methane metabolism (map00680). The six carbon fixation pathways are: (1) reductive pentose phosphate cycle (Calvin cycle) in plants and cyanobacteria that perform oxygenic photosynthesis, (2) reductive citrate cycle in photosynthetic green sulfur bacteria and some chemolithoautotrophs, (3) 3-hydroxypropionate bi-cycle in photosynthetic green nonsulfur bacteria, two variants of 4-hydroxybutyrate pathways in Crenarchaeota called (4) hydroxypropionate-hydroxybutyrate cycle and (5) dicarboxylate-hydroxybutyrate cycle, and (6) reductive acetyl-CoA pathway in methanogenic bacteria.

Glycine cleavage system (module M00621, partly present)
Step 1: Glycine + Lipoylprotein => [Protein]-S8-aminomethyldihydrolipoyllysine + CO2. Reaction R03425.
Step 2: [Protein]-S8-aminomethyldihydrolipoyllysine + Tetrahydrofolate <=> Dihydrolipoylprotein + 5,10-Methylenetetrahydrofolate + Ammonia (R04125, EC 2.1.2.10). Catalysed by glycine cleavage system T protein (aminomethyltransferase): gcvT (ACKFRT_07460).
Step 3: Dihydrolipoylprotein => Lipoylprotein. Dihydrolipoylprotein + NAD+ <=> Lipoylprotein + NADH + H+ (R03815, EC 1.8.1.4). Catalysed by dihydrolipoyl dehydrogenase: lpdA (ACKFRT_09420).
Step 4: From the substrate of step 2: Glycine + Tetrahydrofolate => Ammonia + 5,10-Methylenetetrahydrofolate. Glycine + Tetrahydrofolate + NAD+ <=> 5,10-Methylenetetrahydrofolate + Ammonia + CO2 + NADH + H+ (R01221, EC 1.4.1.27). Catalysed by dihydrolipoyl dehydrogenase: lpdA; glycine cleavage system T protein (aminomethyltransferase): gcvT.

Pentose phosphate pathway, oxidative phase, glucose-6P => ribulose-5P (module M00006, partly present)
Step 1: beta-D-Glucose 6-phosphate => D-Glucono-1,5-lactone 6-phosphate. Reaction R02736 or R10907.
Step 2: D-Glucono-1,5-lactone 6-phosphate => 6-Phospho-D-gluconate. Reaction R02035.
Step 3: 6-Phospho-D-gluconate => D-Ribulose 5-phosphate. 6-Phospho-D-gluconate + NADP+ <=> D-Ribulose 5-phosphate + CO2 + NADPH + H+ (R01528, EC 1.1.1.44). Catalysed by 6-phosphogluconate dehydrogenase: gndA (ACKFRT_03430). Alternatively: 6-Phospho-D-gluconate + NAD+ <=> D-Ribulose 5-phosphate + CO2 + NADH + H+ (R10221, EC 1.1.1.343). Catalysed by 6-phosphogluconate dehydrogenase: gndA.

Further reactions
3-Phospho-D-glyceroyl phosphate <=> D-Glyceraldehyde 3-phosphate. D-Glyceraldehyde 3-phosphate + Orthophosphate + NAD+ <=> 3-Phospho-D-glyceroyl phosphate + NADH + H+ (R01061, EC 1.2.1.12). Catalysed by glyceraldehyde 3-phosphate dehydrogenase (phosphorylating): gap (ACKFRT_03020).
Glycine => L-Serine. 5,10-Methylenetetrahydrofolate + Glycine + H2O <=> Tetrahydrofolate + L-Serine (R00945, EC 2.1.2.1). Catalysed by glycine hydroxymethyltransferase: glyA (ACKFRT_00565).
Oxaloacetate + Acetyl-CoA <=> Citrate. Citrate + CoA <=> Acetyl-CoA + H2O + Oxaloacetate (R00351, EC 2.3.3.1). Catalysed by citrate synthase: ACKFRT_06420.
Isocitrate => Glyoxylate. Isocitrate <=> Succinate + Glyoxylate (R00479, EC 4.1.3.1). Catalysed by isocitrate/methylisocitrate lyase: aceA (ACKFRT_09435).
Pyruvate => Acetyl-CoA. Pyruvate + CoA + NAD+ <=> Acetyl-CoA + CO2 + NADH + H+ (R00209, EC 1.2.1.104). Catalysed by dihydrolipoyl dehydrogenase: lpdA.
2-Oxoglutarate => Succinyl-CoA. 2-Oxoglutarate + CoA + NAD+ <=> Succinyl-CoA + CO2 + NADH + H+ (R08549, EC 1.2.1.105). Catalysed by dihydrolipoyl dehydrogenase: lpdA.
L-Serine => Ammonia + Pyruvate. L-Serine <=> Pyruvate + Ammonia (R00220, EC 4.3.1.19). Catalysed by threonine dehydratase: ilvA (ACKFRT_01535).
